A KEGG organism pathway
Organism: Staphylococcus aureus subsp. aureus Mu3 (MRSA/hetero-VISA) (Prokaryotes > Bacteria > Bacilli > Staphylococcus)
Projected from a reference pathway through KEGG orthologs, so not all of it need apply to this organism.

Interactions and regulation (reference wiring, genes placed by orthology)
  ptsI activates ptsH by phosphorylation.
  ptsH activates SAHV_1410 [crr], ptaA, the complex of SAHV_0241 [malX] + SAHV_1410 [crr], scrA/SAHV_0191 [scrA], the complex of treP + SAHV_1410 [crr], the complex of lacE + lacF, mtlA/mtlF, the complex of SAHV_0245 [gatB] + gatC + SAHV_0244 [gatA], the complex of SAHV_0326 [ulaA] + SAHV_0328 [ulaC] + SAHV_0327 [ulaB], glcA/ptsG and SAHV_2625 [manP] by phosphorylation.
  SAHV_1410 [crr] is linked to D-Glucose 6-phosphate (relation type not given).
  glcA/ptsG is linked to D-Glucose 6-phosphate (relation type not given).
  ptaA is linked to N-Acetyl-D-glucosamine 6-phosphate (relation type not given).
  The complex of SAHV_0241 [malX] + SAHV_1410 [crr] is linked to Maltose 6'-phosphate/D-Glucose 6-phosphate (relation type not given).
  scrA/SAHV_0191 [scrA] is linked to Sucrose 6-phosphate (relation type not given).
  SAHV_1410 [crr] is linked to Arbutin 6-phosphate/Salicin 6-phosphate/6-Phospho-beta-D-glucosyl-(1,4)-D-glucose (relation type not given).
  SAHV_1410 [crr] is linked to N-Acetylmuramic acid 6-phosphate (relation type not given).
  The complex of treP + SAHV_1410 [crr] is linked to alpha,alpha'-Trehalose 6-phosphate (relation type not given).
  The complex of SAHV_0245 [gatB] + gatC + SAHV_0244 [gatA] is linked to Galactitol 1-phosphate (relation type not given).
  SAHV_2625 [manP] activates D-Mannose 6-phosphate by phosphorylation.
  mtlA/mtlF is linked to D-Mannitol 1-phosphate (relation type not given).
  The complex of lacE + lacF is linked to Lactose 6'-phosphate (relation type not given).
  The complex of SAHV_0326 [ulaA] + SAHV_0328 [ulaC] + SAHV_0327 [ulaB] is linked to L-Ascorbate 6-phosphate (relation type not given).
  ptsH activates fruA by phosphorylation.
  D-Glucose is linked to SAHV_1410 [crr] (relation type not given).
  fruB is linked to beta-D-Fructose 1,6-bisphosphate (relation type not given).
  N-Acetyl-D-glucosamine is linked to ptaA (relation type not given).
  Maltose/D-Glucose is linked to the complex of SAHV_0241 [malX] + SAHV_1410 [crr] (relation type not given).
  D-Glucose/D-Glucoside is linked to glcA/ptsG (relation type not given).
  Sucrose is linked to scrA/SAHV_0191 [scrA] (relation type not given).
  Arbutin/Salicin/Cellobiose is linked to SAHV_1410 [crr] (relation type not given).
  alpha,alpha-Trehalose is linked to the complex of treP + SAHV_1410 [crr] (relation type not given).
  N-Acetylmuramate is linked to SAHV_1410 [crr] (relation type not given).
  Galactitol is linked to the complex of SAHV_0245 [gatB] + gatC + SAHV_0244 [gatA] (relation type not given).
  Lactose is linked to the complex of lacE + lacF (relation type not given).
  Mannitol is linked to mtlA/mtlF (relation type not given).
  D-Mannose activates SAHV_2625 [manP] by phosphorylation.
  Ascorbate is linked to the complex of SAHV_0326 [ulaA] + SAHV_0328 [ulaC] + SAHV_0327 [ulaB] (relation type not given).

Genes
  ptsI (SAHV_1076): phosphoenolpyruvate-protein phosphatase [K08483; EC 2.7.3.9]
  ptsH (SAHV_1075): phophocarrier protein Hpr [K02784]
  glcA (SAHV_0188): PTS enzyme II [K20118; EC 2.7.1.199]
  ptsG (SAHV_2522): PTS system, glucose-specific II ABC component [K20118; EC 2.7.1.199]
  SAHV_1410: glucose-specific enzyme II, PTS system A component [K02777; EC 2.7.1.-]
  ptaA (SAHV_1712): PTS system, N-acetylglucosamine-specific IIABC component [K02804; EC 2.7.1.193]
  SAHV_0241: PTS enzyme [K02791; EC 2.7.1.199, 2.7.1.208]
  SAHV_0191: hypothetical protein [K02810; EC 2.7.1.211]
  scrA (SAHV_2361): PTS system, sucrose-specific IIBC component [K02810; EC 2.7.1.211]
  glvC (SAHV_2307): PTS system, arbutin-like IIBC component [K02750; EC 2.7.1.208, 2.7.1.-]
  treP (SAHV_0471): phosphoenolpyruvate-dependent and trehalose-specific PTS enzyme II [K02819; EC 2.7.1.201]
  SAHV_2625: fructose phosphotransferase system enzyme fruA homolog [K25814; EC 2.7.1.191]
  mtlA (SAHV_2142): PTS system, mannitol specific IIA component [K02798; EC 2.7.1.197]
  mtlF (SAHV_2140): mannitol specific IIBC component of PTS system [K02800; EC 2.7.1.197]
  lacF (SAHV_2175): PTS system, lactose-specific IIA component [K02786; EC 2.7.1.207]
  lacE (SAHV_2174): PTS system, lactose-specific IIBC component [K02788; EC 2.7.1.207]
  SAHV_0244: hypothetical protein [K02773; EC 2.7.1.200]
  SAHV_0245: hypothetical protein [K02774; EC 2.7.1.200]
  gatC (SAHV_0246): probable PTS galactitol-specific enzyme IIC component [K02775]
  SAHV_0328: hypothetical protein [K02821; EC 2.7.1.194]
  SAHV_0327: conserved hypothetical protein [K02822; EC 2.7.1.194]
  SAHV_0326: hypothetical protein [K03475]
  fruA (SAHV_0697): fructose specific permease [K02770; EC 2.7.1.202]
  fruB (SAHV_0696): fructose 1-phosphate kinase [K00882; EC 2.7.1.56]

This pathway is Phosphotransferase system (PTS) - Staphylococcus aureus subsp. aureus Mu3 (MRSA/hetero-VISA).
KEGG pathway saw02060
Class: Environmental Information Processing > Membrane transport
